Organism: Bos taurus
Category: Metabolite Pathway / Metabolic
Propagated by homology from SMP0018487

## Description
A triglyceride (TG, triacylglycerol, TAG, or triacylglyceride) is an ester derived from glycerol and three fatty acids. Triglycerides are the main constituents of body fat in humans and other animals, as well as vegetable fat. They are also present in the blood to enable the bidirectional transference of adipose fat and blood glucose from the liver, and are a major component of human skin oils. (Wikipedia) De novo biosynthesis of triglycerides is also known as the phosphatidic acid pathway, and it is mainly associated with the liver and adipose tissue. All membrane-localized enzymes are coloured dark green in the image. First, dihydroxyacetone phosphate (or glycerone phosphate) from glycolysis is used by the cytosolic enzyme glycerol-3-phosphate dehydrogenase [NAD(+)] to synthesize sn-glycerol 3-phosphate. Second, the mitochondrial outer membrane enzyme glycerol-3-phosphate acyltransferase esterifies an acyl-group to the sn-1 position of sn-glycerol 3-phosphate to form 1-acyl-sn-glycerol 3-phosphate (lysophosphatidic acid or LPA). The next three steps are localized to the endoplasmic reticulum membrane. The enzyme 1-acyl-sn-glycerol-3-phosphate acyltransferase converts LPA into phosphatidic acid (1,2-diacyl-sn-glycerol 3-phosphate) by esterifying an acyl-group to the sn-2 position of the glycerol backbone. Next, magnesium-dependent phosphatidate phosphatase catalyzes the conversion of phosphatidic acid into diacylglycerol. Last, the enzyme diacylglycerol O-acyltransferase synthesizes triacylglycerol from diacylglycerol and a fatty acyl-CoA.

## Proteins
Glycerol-3-phosphate dehydrogenase [NAD(+)], cytoplasmic (GPD1, Q5EA88)

## Metabolites
Coenzyme A; DG(18:0/20:1(11Z)/0:0); Dihydroxyacetone phosphate; Eicosanoyl-CoA; Glycerol 3-phosphate; Gondoyl-CoA; Hydrogen Ion; LysoPA(18:0/0:0); NAD; NADH; PA(18:0/20:1(11Z)); Phosphate; Stearoyl-CoA; TG(18:0/20:1(11Z)/20:0); Water

## Reactions among these elements
1. Dihydroxyacetone phosphate + NADH => Glycerol 3-phosphate + NAD; enzyme: Glycerol-3-phosphate dehydrogenase [NAD(+)], cytoplasmic (GPD1)
2. Stearoyl-CoA + Glycerol 3-phosphate => Coenzyme A + LysoPA(18:0/0:0); enzyme: Glycerol-3-phosphate acyltransferase (GNPAT), glycerol-3-phosphate acyltransferase
3. LysoPA(18:0/0:0) + Gondoyl-CoA => Coenzyme A + PA(18:0/20:1(11Z)); enzyme: 1-Acyl-sn-glycerol-3-phosphate acyltransferase (AGPAT1)
4. PA(18:0/20:1(11Z)) + Water => DG(18:0/20:1(11Z)/0:0) + Phosphate; enzyme: Phosphatidate phosphatase
5. DG(18:0/20:1(11Z)/0:0) + Eicosanoyl-CoA => TG(18:0/20:1(11Z)/20:0) + Coenzyme A; enzyme: Diacylglycerol O-acyltransferase

## References
PMID 16305752, PMID 16276094, PMID 11860120, PMID 19393038, PMID 11827942, PMID 12077321

Pathway: De Novo Triacylglycerol Biosynthesis TG(18:0/20:1(11Z)/20:0) (SMP0152329)